Selenocompound metabolism in Sarcophilus harrisii
Subsystem of Path2Models BMID000000142759, a genome-scale metabolic model of Sarcophilus harrisii. It holds 12 reactions and 15 genes.
The model assigns no subsystems; reactions are grouped by the KEGG pathway of their KEGG reaction, so a group may be only a fragment of its pathway. Arrows are two-way because the pipeline did not curate directions.

- 2 H(+) + 3 H2O + 3 NADP(+) + hydrogen selenide <=> 5 H(+) + selenous acid + 3 NADPH in the intracellular. Hydrogen selenide:NADP+ oxidoreductase (EC 1.8.1.2, 1.8.1.9), encoded by TXNRD1 or TXNRD3.
- H2O + ATP + hydrogen selenide <=> H(+) + selenophosphate + AMP + phosphate in the intracellular. ATP:selenide, water phosphotransferase (EC 2.7.9.3), encoded by LOC100927299 or SEPHS1.
- selenophosphate + H2O + O-Phosphoseryl-tRNA(Sec) <=> 2 phosphate + L-selenocysteinyl-tRNA(Sec) in the intracellular. selenophosphate:O-phospho-L-seryl-tRNA(Sec) selenium transferase (EC 2.9.1.2), encoded by SEPSECS.
- Se-methyl-L-selenocysteine zwitterion + 4-methylthio-2-oxobutanoate <=> Methylselenopyruvate + L-methionine zwitterion in the intracellular. L-methionine:methylselenopyruvate aminotransferase (EC 2.6.1.-), encoded by KYAT1 or KYAT3.
- ATP + L-seryl-tRNA(Sec) <=> O-Phosphoseryl-tRNA(Sec) + ADP in the intracellular. L-seryl-tRNA(Sec) kinase (EC 2.7.1.164), encoded by PSTK.
- H(+) + L-alanine zwitterion + an oxidized electron acceptor + hydrogen selenide <=> AH2 + L-selenocysteine zwitterion in the intracellular. L-selenocysteine selenide-lyase (L-alanine-forming) (EC 4.4.1.16), encoded by SCLY.
- 2 H(+) + selenic acid + ATP <=> 2 H(+) + diphosphate(3-) + adenosine 5'-phosphoselenate in the intracellular. ATP:selenate adenylyltransferase (EC 2.7.7.4), encoded by PAPSS2 or PAPSS1.
- diphosphate(3-) + AMP + Sem-tRNA(Met) <=> L-selenomethionine + ATP + tRNA(Met) in the intracellular. Selenomethionine:tRNAMet ligase (AMP-forming) (EC 6.1.1.10), encoded by MARS2 or MARS1.
- NH4(+) + 2-oxobutanoate + methylselenol <=> L-selenomethionine + H2O in the intracellular. Selenomethionine methanethiol-lyase (deaminating) (EC 4.4.1.1, 4.4.1.11), encoded by CTH.
- 5 H(+) + L-selenomethionine + tetrahydropteroyltri-L-glutamate(4-) <=> 5 H(+) + selenohomocysteine + 5-methyltetrahydropteroyltri-L-glutamate(4-) in the intracellular. 5-methyltetrahydropteroyltri-L-glutamate:L-selenohomocysteine Se-methyltransferase (EC 2.1.1.13, 2.1.1.14), encoded by MTR.
- H2O + Se-methyl-L-selenocysteine zwitterion <=> NH4(+) + pyruvate + methylselenol in the intracellular. Se-methyl-L-selenocysteine methaneselenol-lyase (deaminating; pyruvate-forming) (EC 4.4.1.16), encoded by SCLY.
- 2 H2O + 2 NADP(+) + methylselenol <=> 2 H(+) + Methylselenic acid + 2 NADPH in the intracellular. methaneselenol:NADP+ oxidoreductase (EC 1.8.1.9), encoded by TXNRD1 or TXNRD3.

Genes: TXNRD1, TXNRD3, LOC100927299, SEPHS1, MARS2, MARS1, KYAT1, KYAT3, PSTK, SEPSECS, CTH, SCLY, PAPSS2, PAPSS1, MTR